Estrogen metabolism in Homo sapiens (part 2 of 7)
Subsystem of ecModel (SysBioChalmers/EnzymeConstrained_humanModels), a genome-scale metabolic model of Homo sapiens. It holds 1503 reactions and 81 genes.

226. (arm)
   2-hydroxyestrone + SAM -> pmet_HMR_2058  (cytosol)
   Genes: COMT or LRRC51 or TOMT

227. (No1)
   0.00028058 prot_P21964 [extracellular] + pmet_HMR_2058 [cytosol] -> 2-methoxyestrone [cytosol] + H+ [cytosol] + SAH [cytosol]
   Genes: COMT

228. (reversible) (arm)
   2-methoxyestrone + H+ + SAH -> pmet_HMR_2058_REV  (cytosol)
   Genes: COMT or LRRC51 or TOMT

229. (reversible) (No1)
   0.00028058 prot_P21964 [extracellular] + pmet_HMR_2058_REV [cytosol] -> 2-hydroxyestrone [cytosol] + SAM [cytosol]
   Genes: COMT

230. (arm)
   2-hydroxyestrone + H2O2 -> pmet_HMR_2061  (cytosol)
   Genes: MPO or TPO or PRDX6 or EPX or LPO or ENSG00000277603

231. (No1)
   8.6806e-07 prot_P05164 [extracellular] + pmet_HMR_2061 [cytosol] -> estrone-2,3-semiquinone [cytosol] + 2 H+ [cytosol] + H2O [cytosol]
   Genes: MPO

232. (reversible) (arm)
   estrone-2,3-semiquinone + 2 H+ + H2O -> pmet_HMR_2061_REV  (cytosol)
   Genes: MPO or TPO or PRDX6 or EPX or LPO or ENSG00000277603

233. (reversible) (No1)
   8.6806e-07 prot_P05164 [extracellular] + pmet_HMR_2061_REV [cytosol] -> 2-hydroxyestrone [cytosol] + H2O2 [cytosol]
   Genes: MPO

234. (reversible) (arm)
   2-hydroxyestrone + SAM -> pmet_HMR_2060_REV  (cytosol)
   Genes: COMT or LRRC51 or TOMT

235. (reversible) (No1)
   0.00028058 prot_P21964 [extracellular] + pmet_HMR_2060_REV [cytosol] -> 2-hydroxy-3-methoxyestrone [cytosol] + H+ [cytosol] + SAH [cytosol]
   Genes: COMT

236. (arm)
   2-hydroxy-3-methoxyestrone + H+ + SAH -> pmet_HMR_2060  (cytosol)
   Genes: COMT or LRRC51 or TOMT

237. (No1)
   0.00028058 prot_P21964 [extracellular] + pmet_HMR_2060 [cytosol] -> 2-hydroxyestrone [cytosol] + SAM [cytosol]
   Genes: COMT

238. (No2)
   0.00028058 prot_Q8WZ04 [extracellular] + pmet_HMR_2060 [cytosol] -> 2-hydroxyestrone [cytosol] + SAM [cytosol]
   Genes: LRRC51

239. (reversible) (No2)
   0.00028058 prot_Q8WZ04 [extracellular] + pmet_HMR_2060_REV [cytosol] -> 2-hydroxy-3-methoxyestrone [cytosol] + H+ [cytosol] + SAH [cytosol]
   Genes: LRRC51

240. (reversible) (No2)
   8.0283e-06 prot_P07202 [extracellular] + pmet_HMR_2061_REV [cytosol] -> 2-hydroxyestrone [cytosol] + H2O2 [cytosol]
   Genes: TPO

241. (reversible) (No3)
   1.3275e-08 prot_P30041 [extracellular] + pmet_HMR_2061_REV [cytosol] -> 2-hydroxyestrone [cytosol] + H2O2 [cytosol]
   Genes: PRDX6

242. (reversible) (No4)
   2.0425e-05 prot_P11678 [extracellular] + pmet_HMR_2061_REV [cytosol] -> 2-hydroxyestrone [cytosol] + H2O2 [cytosol]
   Genes: EPX

243. (reversible) (No5)
   2.0425e-05 prot_P22079 [extracellular] + pmet_HMR_2061_REV [cytosol] -> 2-hydroxyestrone [cytosol] + H2O2 [cytosol]
   Genes: LPO

244. (No2)
   8.0283e-06 prot_P07202 [extracellular] + pmet_HMR_2061 [cytosol] -> estrone-2,3-semiquinone [cytosol] + 2 H+ [cytosol] + H2O [cytosol]
   Genes: TPO

245. (No3)
   2.9026e-07 prot_P30041 [extracellular] + pmet_HMR_2061 [cytosol] -> estrone-2,3-semiquinone [cytosol] + 2 H+ [cytosol] + H2O [cytosol]
   Genes: PRDX6

246. (No4)
   4.5314e-05 prot_P11678 [extracellular] + pmet_HMR_2061 [cytosol] -> estrone-2,3-semiquinone [cytosol] + 2 H+ [cytosol] + H2O [cytosol]
   Genes: EPX

247. (No5)
   4.5314e-05 prot_P22079 [extracellular] + pmet_HMR_2061 [cytosol] -> estrone-2,3-semiquinone [cytosol] + 2 H+ [cytosol] + H2O [cytosol]
   Genes: LPO

248. (reversible) (No2)
   0.00028058 prot_Q8WZ04 [extracellular] + pmet_HMR_2058_REV [cytosol] -> 2-hydroxyestrone [cytosol] + SAM [cytosol]
   Genes: LRRC51

249. (No2)
   0.00028058 prot_Q8WZ04 [extracellular] + pmet_HMR_2058 [cytosol] -> 2-methoxyestrone [cytosol] + H+ [cytosol] + SAH [cytosol]
   Genes: LRRC51

250. (No2)
   4.2867e-05 prot_P08842 [extracellular] + pmet_HMR_2038 [cytosol] -> estrone [cytosol] + H+ [cytosol] + sulfate [cytosol]
   Genes: STS

251. (No3)
   pmet_HMR_2038 [cytosol] + 1.6534e-05 prot_P51690 [extracellular] -> estrone [cytosol] + H+ [cytosol] + sulfate [cytosol]
   Genes: ARSL

252. (No2)
   2.2694e-06 prot_P10635 [extracellular] + pmet_HMR_2034 [cytosol] -> estrone [cytosol] + formate [cytosol] + H2O [cytosol]
   Genes: CYP2D6

253. (No3)
   2.2694e-06 prot_P20815 [extracellular] + pmet_HMR_2034 [cytosol] -> estrone [cytosol] + formate [cytosol] + H2O [cytosol]
   Genes: CYP3A5

254. (No4)
   2.2694e-06 prot_P33260 [extracellular] + pmet_HMR_2034 [cytosol] -> estrone [cytosol] + formate [cytosol] + H2O [cytosol]
   Genes: CYP2C18

255. (No5)
   1.7147e-05 prot_P05181 [extracellular] + pmet_HMR_2034 [cytosol] -> estrone [cytosol] + formate [cytosol] + H2O [cytosol]
   Genes: CYP2E1

256. (No6)
   2.2694e-06 prot_P51589 [extracellular] + pmet_HMR_2034 [cytosol] -> estrone [cytosol] + formate [cytosol] + H2O [cytosol]
   Genes: CYP2J2

257. (No7)
   5.3163e-06 prot_P11511 [extracellular] + pmet_HMR_2034 [cytosol] -> estrone [cytosol] + formate [cytosol] + H2O [cytosol]
   Genes: CYP19A1

258. (No8)
   2.2694e-06 prot_Q16678 [extracellular] + pmet_HMR_2034 [cytosol] -> estrone [cytosol] + formate [cytosol] + H2O [cytosol]
   Genes: CYP1B1

259. (No9)
   1.7147e-05 prot_P11712 [extracellular] + pmet_HMR_2034 [cytosol] -> estrone [cytosol] + formate [cytosol] + H2O [cytosol]
   Genes: CYP2C9

260. (No10)
   2.2694e-06 prot_P10632 [extracellular] + pmet_HMR_2034 [cytosol] -> estrone [cytosol] + formate [cytosol] + H2O [cytosol]
   Genes: CYP2C8

261. (No11)
   2.2694e-06 prot_P04798 [extracellular] + pmet_HMR_2034 [cytosol] -> estrone [cytosol] + formate [cytosol] + H2O [cytosol]
   Genes: CYP1A1

262. (No12)
   2.2694e-06 prot_P05177 [extracellular] + pmet_HMR_2034 [cytosol] -> estrone [cytosol] + formate [cytosol] + H2O [cytosol]
   Genes: CYP1A2

263. (No13)
   2.2694e-06 prot_P13584 [extracellular] + pmet_HMR_2034 [cytosol] -> estrone [cytosol] + formate [cytosol] + H2O [cytosol]
   Genes: CYP4B1

264. (No14)
   2.2694e-06 prot_Q7Z449 [extracellular] + pmet_HMR_2034 [cytosol] -> estrone [cytosol] + formate [cytosol] + H2O [cytosol]
   Genes: CYP2U1

265. (No15)
   0.0022222 prot_P08684 [extracellular] + pmet_HMR_2034 [cytosol] -> estrone [cytosol] + formate [cytosol] + H2O [cytosol]
   Genes: CYP3A4

266. (No16)
   2.2694e-06 prot_P24462 [extracellular] + pmet_HMR_2034 [cytosol] -> estrone [cytosol] + formate [cytosol] + H2O [cytosol]
   Genes: CYP3A7

267. (No17)
   1.7147e-05 prot_P33261 [extracellular] + pmet_HMR_2034 [cytosol] -> estrone [cytosol] + formate [cytosol] + H2O [cytosol]
   Genes: CYP2C19

268. (No18)
   2.2694e-06 prot_Q96SQ9 [extracellular] + pmet_HMR_2034 [cytosol] -> estrone [cytosol] + formate [cytosol] + H2O [cytosol]
   Genes: CYP2S1

269. (No19)
   0.0006065 prot_Q9HBI6 [extracellular] + pmet_HMR_2034 [cytosol] -> estrone [cytosol] + formate [cytosol] + H2O [cytosol]
   Genes: CYP4F11

270. (No20)
   2.2694e-06 prot_Q86W10 [extracellular] + pmet_HMR_2034 [cytosol] -> estrone [cytosol] + formate [cytosol] + H2O [cytosol]
   Genes: CYP4Z1

271. (No21)
   2.2694e-06 prot_Q9HCS2 [extracellular] + pmet_HMR_2034 [cytosol] -> estrone [cytosol] + formate [cytosol] + H2O [cytosol]
   Genes: CYP4F12

272. (No22)
   2.2694e-06 prot_Q8N118 [extracellular] + pmet_HMR_2034 [cytosol] -> estrone [cytosol] + formate [cytosol] + H2O [cytosol]
   Genes: CYP4X1

273. (No23)
   2.2694e-06 prot_P98187 [extracellular] + pmet_HMR_2034 [cytosol] -> estrone [cytosol] + formate [cytosol] + H2O [cytosol]
   Genes: CYP4F8

274. (No24)
   1.7147e-05 prot_P20813 [extracellular] + pmet_HMR_2034 [cytosol] -> estrone [cytosol] + formate [cytosol] + H2O [cytosol]
   Genes: CYP2B6

275. (No25)
   2.2694e-06 prot_P24903 [extracellular] + pmet_HMR_2034 [cytosol] -> estrone [cytosol] + formate [cytosol] + H2O [cytosol]
   Genes: CYP2F1

276. (No26)
   2.2694e-06 prot_Q16696 [extracellular] + pmet_HMR_2034 [cytosol] -> estrone [cytosol] + formate [cytosol] + H2O [cytosol]
   Genes: CYP2A13

277. (No27)
   2.2694e-06 prot_P20853 [extracellular] + pmet_HMR_2034 [cytosol] -> estrone [cytosol] + formate [cytosol] + H2O [cytosol]
   Genes: CYP2A7

278. (No28)
   1.7147e-05 prot_P11509 [extracellular] + pmet_HMR_2034 [cytosol] -> estrone [cytosol] + formate [cytosol] + H2O [cytosol]
   Genes: CYP2A6

279. (No2)
   2.2694e-06 prot_P10635 [extracellular] + pmet_HMR_2033 [cytosol] -> 19-oxoandrostenedione [cytosol] + 2 H2O [cytosol]
   Genes: CYP2D6

280. (No3)
   2.2694e-06 prot_P20815 [extracellular] + pmet_HMR_2033 [cytosol] -> 19-oxoandrostenedione [cytosol] + 2 H2O [cytosol]
   Genes: CYP3A5

281. (No4)
   2.2694e-06 prot_P33260 [extracellular] + pmet_HMR_2033 [cytosol] -> 19-oxoandrostenedione [cytosol] + 2 H2O [cytosol]
   Genes: CYP2C18

282. (No5)
   1.7147e-05 prot_P05181 [extracellular] + pmet_HMR_2033 [cytosol] -> 19-oxoandrostenedione [cytosol] + 2 H2O [cytosol]
   Genes: CYP2E1

283. (No6)
   2.2694e-06 prot_P51589 [extracellular] + pmet_HMR_2033 [cytosol] -> 19-oxoandrostenedione [cytosol] + 2 H2O [cytosol]
   Genes: CYP2J2

284. (No7)
   5.3163e-06 prot_P11511 [extracellular] + pmet_HMR_2033 [cytosol] -> 19-oxoandrostenedione [cytosol] + 2 H2O [cytosol]
   Genes: CYP19A1

285. (No8)
   2.2694e-06 prot_Q16678 [extracellular] + pmet_HMR_2033 [cytosol] -> 19-oxoandrostenedione [cytosol] + 2 H2O [cytosol]
   Genes: CYP1B1

286. (No9)
   1.7147e-05 prot_P11712 [extracellular] + pmet_HMR_2033 [cytosol] -> 19-oxoandrostenedione [cytosol] + 2 H2O [cytosol]
   Genes: CYP2C9

287. (No10)
   2.2694e-06 prot_P10632 [extracellular] + pmet_HMR_2033 [cytosol] -> 19-oxoandrostenedione [cytosol] + 2 H2O [cytosol]
   Genes: CYP2C8

288. (No11)
   2.2694e-06 prot_P04798 [extracellular] + pmet_HMR_2033 [cytosol] -> 19-oxoandrostenedione [cytosol] + 2 H2O [cytosol]
   Genes: CYP1A1

289. (No12)
   2.2694e-06 prot_P05177 [extracellular] + pmet_HMR_2033 [cytosol] -> 19-oxoandrostenedione [cytosol] + 2 H2O [cytosol]
   Genes: CYP1A2

290. (No13)
   2.2694e-06 prot_P13584 [extracellular] + pmet_HMR_2033 [cytosol] -> 19-oxoandrostenedione [cytosol] + 2 H2O [cytosol]
   Genes: CYP4B1

291. (No14)
   2.2694e-06 prot_Q7Z449 [extracellular] + pmet_HMR_2033 [cytosol] -> 19-oxoandrostenedione [cytosol] + 2 H2O [cytosol]
   Genes: CYP2U1

292. (No15)
   0.0022222 prot_P08684 [extracellular] + pmet_HMR_2033 [cytosol] -> 19-oxoandrostenedione [cytosol] + 2 H2O [cytosol]
   Genes: CYP3A4

293. (No16)
   2.2694e-06 prot_P24462 [extracellular] + pmet_HMR_2033 [cytosol] -> 19-oxoandrostenedione [cytosol] + 2 H2O [cytosol]
   Genes: CYP3A7

294. (No17)
   1.7147e-05 prot_P33261 [extracellular] + pmet_HMR_2033 [cytosol] -> 19-oxoandrostenedione [cytosol] + 2 H2O [cytosol]
   Genes: CYP2C19

295. (No18)
   2.2694e-06 prot_Q96SQ9 [extracellular] + pmet_HMR_2033 [cytosol] -> 19-oxoandrostenedione [cytosol] + 2 H2O [cytosol]
   Genes: CYP2S1

296. (No19)
   0.0006065 prot_Q9HBI6 [extracellular] + pmet_HMR_2033 [cytosol] -> 19-oxoandrostenedione [cytosol] + 2 H2O [cytosol]
   Genes: CYP4F11

297. (No20)
   2.2694e-06 prot_Q86W10 [extracellular] + pmet_HMR_2033 [cytosol] -> 19-oxoandrostenedione [cytosol] + 2 H2O [cytosol]
   Genes: CYP4Z1

298. (No21)
   2.2694e-06 prot_Q9HCS2 [extracellular] + pmet_HMR_2033 [cytosol] -> 19-oxoandrostenedione [cytosol] + 2 H2O [cytosol]
   Genes: CYP4F12

299. (No22)
   2.2694e-06 prot_Q8N118 [extracellular] + pmet_HMR_2033 [cytosol] -> 19-oxoandrostenedione [cytosol] + 2 H2O [cytosol]
   Genes: CYP4X1

300. (No23)
   2.2694e-06 prot_P98187 [extracellular] + pmet_HMR_2033 [cytosol] -> 19-oxoandrostenedione [cytosol] + 2 H2O [cytosol]
   Genes: CYP4F8

301. (No24)
   1.7147e-05 prot_P20813 [extracellular] + pmet_HMR_2033 [cytosol] -> 19-oxoandrostenedione [cytosol] + 2 H2O [cytosol]
   Genes: CYP2B6

302. (No25)
   2.2694e-06 prot_P24903 [extracellular] + pmet_HMR_2033 [cytosol] -> 19-oxoandrostenedione [cytosol] + 2 H2O [cytosol]
   Genes: CYP2F1

303. (No26)
   2.2694e-06 prot_Q16696 [extracellular] + pmet_HMR_2033 [cytosol] -> 19-oxoandrostenedione [cytosol] + 2 H2O [cytosol]
   Genes: CYP2A13

304. (No27)
   2.2694e-06 prot_P20853 [extracellular] + pmet_HMR_2033 [cytosol] -> 19-oxoandrostenedione [cytosol] + 2 H2O [cytosol]
   Genes: CYP2A7

305. (No28)
   1.7147e-05 prot_P11509 [extracellular] + pmet_HMR_2033 [cytosol] -> 19-oxoandrostenedione [cytosol] + 2 H2O [cytosol]
   Genes: CYP2A6

306. (No2)
   2.2694e-06 prot_P10635 [extracellular] + pmet_HMR_2032 [cytosol] -> 19-hydroxyandrostenedione [cytosol] + H2O [cytosol]
   Genes: CYP2D6

307. (No3)
   2.2694e-06 prot_P20815 [extracellular] + pmet_HMR_2032 [cytosol] -> 19-hydroxyandrostenedione [cytosol] + H2O [cytosol]
   Genes: CYP3A5

308. (No4)
   2.2694e-06 prot_P33260 [extracellular] + pmet_HMR_2032 [cytosol] -> 19-hydroxyandrostenedione [cytosol] + H2O [cytosol]
   Genes: CYP2C18

309. (No5)
   1.7147e-05 prot_P05181 [extracellular] + pmet_HMR_2032 [cytosol] -> 19-hydroxyandrostenedione [cytosol] + H2O [cytosol]
   Genes: CYP2E1

310. (No6)
   2.2694e-06 prot_P51589 [extracellular] + pmet_HMR_2032 [cytosol] -> 19-hydroxyandrostenedione [cytosol] + H2O [cytosol]
   Genes: CYP2J2

311. (No7)
   5.3163e-06 prot_P11511 [extracellular] + pmet_HMR_2032 [cytosol] -> 19-hydroxyandrostenedione [cytosol] + H2O [cytosol]
   Genes: CYP19A1

312. (No8)
   2.2694e-06 prot_Q16678 [extracellular] + pmet_HMR_2032 [cytosol] -> 19-hydroxyandrostenedione [cytosol] + H2O [cytosol]
   Genes: CYP1B1

313. (No9)
   1.7147e-05 prot_P11712 [extracellular] + pmet_HMR_2032 [cytosol] -> 19-hydroxyandrostenedione [cytosol] + H2O [cytosol]
   Genes: CYP2C9

314. (No10)
   2.2694e-06 prot_P10632 [extracellular] + pmet_HMR_2032 [cytosol] -> 19-hydroxyandrostenedione [cytosol] + H2O [cytosol]
   Genes: CYP2C8

315. (No11)
   2.2694e-06 prot_P04798 [extracellular] + pmet_HMR_2032 [cytosol] -> 19-hydroxyandrostenedione [cytosol] + H2O [cytosol]
   Genes: CYP1A1

316. (No12)
   2.2694e-06 prot_P05177 [extracellular] + pmet_HMR_2032 [cytosol] -> 19-hydroxyandrostenedione [cytosol] + H2O [cytosol]
   Genes: CYP1A2

317. (No13)
   2.2694e-06 prot_P13584 [extracellular] + pmet_HMR_2032 [cytosol] -> 19-hydroxyandrostenedione [cytosol] + H2O [cytosol]
   Genes: CYP4B1

318. (No14)
   2.2694e-06 prot_Q7Z449 [extracellular] + pmet_HMR_2032 [cytosol] -> 19-hydroxyandrostenedione [cytosol] + H2O [cytosol]
   Genes: CYP2U1

319. (No15)
   0.0022222 prot_P08684 [extracellular] + pmet_HMR_2032 [cytosol] -> 19-hydroxyandrostenedione [cytosol] + H2O [cytosol]
   Genes: CYP3A4

320. (No16)
   2.2694e-06 prot_P24462 [extracellular] + pmet_HMR_2032 [cytosol] -> 19-hydroxyandrostenedione [cytosol] + H2O [cytosol]
   Genes: CYP3A7

321. (No17)
   1.7147e-05 prot_P33261 [extracellular] + pmet_HMR_2032 [cytosol] -> 19-hydroxyandrostenedione [cytosol] + H2O [cytosol]
   Genes: CYP2C19

322. (No18)
   2.2694e-06 prot_Q96SQ9 [extracellular] + pmet_HMR_2032 [cytosol] -> 19-hydroxyandrostenedione [cytosol] + H2O [cytosol]
   Genes: CYP2S1

323. (No19)
   0.0006065 prot_Q9HBI6 [extracellular] + pmet_HMR_2032 [cytosol] -> 19-hydroxyandrostenedione [cytosol] + H2O [cytosol]
   Genes: CYP4F11

324. (No20)
   2.2694e-06 prot_Q86W10 [extracellular] + pmet_HMR_2032 [cytosol] -> 19-hydroxyandrostenedione [cytosol] + H2O [cytosol]
   Genes: CYP4Z1

325. (No21)
   2.2694e-06 prot_Q9HCS2 [extracellular] + pmet_HMR_2032 [cytosol] -> 19-hydroxyandrostenedione [cytosol] + H2O [cytosol]
   Genes: CYP4F12

326. (No22)
   2.2694e-06 prot_Q8N118 [extracellular] + pmet_HMR_2032 [cytosol] -> 19-hydroxyandrostenedione [cytosol] + H2O [cytosol]
   Genes: CYP4X1

327. (No23)
   2.2694e-06 prot_P98187 [extracellular] + pmet_HMR_2032 [cytosol] -> 19-hydroxyandrostenedione [cytosol] + H2O [cytosol]
   Genes: CYP4F8

328. (No24)
   1.7147e-05 prot_P20813 [extracellular] + pmet_HMR_2032 [cytosol] -> 19-hydroxyandrostenedione [cytosol] + H2O [cytosol]
   Genes: CYP2B6

329. (No25)
   2.2694e-06 prot_P24903 [extracellular] + pmet_HMR_2032 [cytosol] -> 19-hydroxyandrostenedione [cytosol] + H2O [cytosol]
   Genes: CYP2F1

330. (No26)
   2.2694e-06 prot_Q16696 [extracellular] + pmet_HMR_2032 [cytosol] -> 19-hydroxyandrostenedione [cytosol] + H2O [cytosol]
   Genes: CYP2A13

331. (No27)
   2.2694e-06 prot_P20853 [extracellular] + pmet_HMR_2032 [cytosol] -> 19-hydroxyandrostenedione [cytosol] + H2O [cytosol]
   Genes: CYP2A7

332. (No28)
   1.7147e-05 prot_P11509 [extracellular] + pmet_HMR_2032 [cytosol] -> 19-hydroxyandrostenedione [cytosol] + H2O [cytosol]
   Genes: CYP2A6

333. (arm)
   estradiol-17beta + H+ + NADPH + O2 -> pmet_HMR_2043  (endoplasmic reticulum)
   Genes: CYP3A43 or CYP2D6 or CYP3A5 or CYP2C18 or CYP2E1 or CYP2J2 or CYP19A1 or CYP1B1 or CYP2C9 or CYP2C8 or CYP1A1 or CYP1A2 or CYP4B1 or CYP2U1 or CYP3A4 or CYP3A7 or CYP2C19 or CYP2S1 or CYP4F11 or CYP4Z1 or CYP4F12 or CYP4X1 or CYP4F8 or CYP2B6 or CYP2F1 or CYP2A13 or CYP2A7 or CYP2A6

334. (No1)
   2.1786e-05 prot_Q9HB55 [extracellular] + pmet_HMR_2043 [endoplasmic reticulum] -> 2-hydroxyestradiol-17beta [endoplasmic reticulum] + H2O [endoplasmic reticulum] + NADP+ [endoplasmic reticulum]
   Genes: CYP3A43

335. (No2)
   2.1786e-05 prot_P10635 [extracellular] + pmet_HMR_2043 [endoplasmic reticulum] -> 2-hydroxyestradiol-17beta [endoplasmic reticulum] + H2O [endoplasmic reticulum] + NADP+ [endoplasmic reticulum]
   Genes: CYP2D6

336. (No3)
   2.1786e-05 prot_P20815 [extracellular] + pmet_HMR_2043 [endoplasmic reticulum] -> 2-hydroxyestradiol-17beta [endoplasmic reticulum] + H2O [endoplasmic reticulum] + NADP+ [endoplasmic reticulum]
   Genes: CYP3A5

337. (No4)
   2.1786e-05 prot_P33260 [extracellular] + pmet_HMR_2043 [endoplasmic reticulum] -> 2-hydroxyestradiol-17beta [endoplasmic reticulum] + H2O [endoplasmic reticulum] + NADP+ [endoplasmic reticulum]
   Genes: CYP2C18

338. (No5)
   1.177e-05 prot_P05181 [extracellular] + pmet_HMR_2043 [endoplasmic reticulum] -> 2-hydroxyestradiol-17beta [endoplasmic reticulum] + H2O [endoplasmic reticulum] + NADP+ [endoplasmic reticulum]
   Genes: CYP2E1

339. (No6)
   2.1786e-05 prot_P51589 [extracellular] + pmet_HMR_2043 [endoplasmic reticulum] -> 2-hydroxyestradiol-17beta [endoplasmic reticulum] + H2O [endoplasmic reticulum] + NADP+ [endoplasmic reticulum]
   Genes: CYP2J2

340. (No7)
   5.3163e-06 prot_P11511 [extracellular] + pmet_HMR_2043 [endoplasmic reticulum] -> 2-hydroxyestradiol-17beta [endoplasmic reticulum] + H2O [endoplasmic reticulum] + NADP+ [endoplasmic reticulum]
   Genes: CYP19A1

341. (No8)
   2.1786e-05 prot_Q16678 [extracellular] + pmet_HMR_2043 [endoplasmic reticulum] -> 2-hydroxyestradiol-17beta [endoplasmic reticulum] + H2O [endoplasmic reticulum] + NADP+ [endoplasmic reticulum]
   Genes: CYP1B1

342. (No9)
   1.177e-05 prot_P11712 [extracellular] + pmet_HMR_2043 [endoplasmic reticulum] -> 2-hydroxyestradiol-17beta [endoplasmic reticulum] + H2O [endoplasmic reticulum] + NADP+ [endoplasmic reticulum]
   Genes: CYP2C9

343. (No10)
   2.1786e-05 prot_P10632 [extracellular] + pmet_HMR_2043 [endoplasmic reticulum] -> 2-hydroxyestradiol-17beta [endoplasmic reticulum] + H2O [endoplasmic reticulum] + NADP+ [endoplasmic reticulum]
   Genes: CYP2C8

344. (No11)
   2.1786e-05 prot_P04798 [extracellular] + pmet_HMR_2043 [endoplasmic reticulum] -> 2-hydroxyestradiol-17beta [endoplasmic reticulum] + H2O [endoplasmic reticulum] + NADP+ [endoplasmic reticulum]
   Genes: CYP1A1

345. (No12)
   2.1786e-05 prot_P05177 [extracellular] + pmet_HMR_2043 [endoplasmic reticulum] -> 2-hydroxyestradiol-17beta [endoplasmic reticulum] + H2O [endoplasmic reticulum] + NADP+ [endoplasmic reticulum]
   Genes: CYP1A2

346. (No13)
   2.1786e-05 prot_P13584 [extracellular] + pmet_HMR_2043 [endoplasmic reticulum] -> 2-hydroxyestradiol-17beta [endoplasmic reticulum] + H2O [endoplasmic reticulum] + NADP+ [endoplasmic reticulum]
   Genes: CYP4B1

347. (No14)
   2.1786e-05 prot_Q7Z449 [extracellular] + pmet_HMR_2043 [endoplasmic reticulum] -> 2-hydroxyestradiol-17beta [endoplasmic reticulum] + H2O [endoplasmic reticulum] + NADP+ [endoplasmic reticulum]
   Genes: CYP2U1

348. (No15)
   2.1786e-05 prot_P08684 [extracellular] + pmet_HMR_2043 [endoplasmic reticulum] -> 2-hydroxyestradiol-17beta [endoplasmic reticulum] + H2O [endoplasmic reticulum] + NADP+ [endoplasmic reticulum]
   Genes: CYP3A4

349. (No16)
   2.1786e-05 prot_P24462 [extracellular] + pmet_HMR_2043 [endoplasmic reticulum] -> 2-hydroxyestradiol-17beta [endoplasmic reticulum] + H2O [endoplasmic reticulum] + NADP+ [endoplasmic reticulum]
   Genes: CYP3A7

350. (No17)
   1.177e-05 prot_P33261 [extracellular] + pmet_HMR_2043 [endoplasmic reticulum] -> 2-hydroxyestradiol-17beta [endoplasmic reticulum] + H2O [endoplasmic reticulum] + NADP+ [endoplasmic reticulum]
   Genes: CYP2C19

351. (No18)
   2.1786e-05 prot_Q96SQ9 [extracellular] + pmet_HMR_2043 [endoplasmic reticulum] -> 2-hydroxyestradiol-17beta [endoplasmic reticulum] + H2O [endoplasmic reticulum] + NADP+ [endoplasmic reticulum]
   Genes: CYP2S1

352. (No19)
   0.0006065 prot_Q9HBI6 [extracellular] + pmet_HMR_2043 [endoplasmic reticulum] -> 2-hydroxyestradiol-17beta [endoplasmic reticulum] + H2O [endoplasmic reticulum] + NADP+ [endoplasmic reticulum]
   Genes: CYP4F11

353. (No20)
   2.1786e-05 prot_Q86W10 [extracellular] + pmet_HMR_2043 [endoplasmic reticulum] -> 2-hydroxyestradiol-17beta [endoplasmic reticulum] + H2O [endoplasmic reticulum] + NADP+ [endoplasmic reticulum]
   Genes: CYP4Z1

354. (No21)
   2.1786e-05 prot_Q9HCS2 [extracellular] + pmet_HMR_2043 [endoplasmic reticulum] -> 2-hydroxyestradiol-17beta [endoplasmic reticulum] + H2O [endoplasmic reticulum] + NADP+ [endoplasmic reticulum]
   Genes: CYP4F12

355. (No22)
   2.1786e-05 prot_Q8N118 [extracellular] + pmet_HMR_2043 [endoplasmic reticulum] -> 2-hydroxyestradiol-17beta [endoplasmic reticulum] + H2O [endoplasmic reticulum] + NADP+ [endoplasmic reticulum]
   Genes: CYP4X1

356. (No23)
   2.1786e-05 prot_P98187 [extracellular] + pmet_HMR_2043 [endoplasmic reticulum] -> 2-hydroxyestradiol-17beta [endoplasmic reticulum] + H2O [endoplasmic reticulum] + NADP+ [endoplasmic reticulum]
   Genes: CYP4F8

357. (No24)
   1.177e-05 prot_P20813 [extracellular] + pmet_HMR_2043 [endoplasmic reticulum] -> 2-hydroxyestradiol-17beta [endoplasmic reticulum] + H2O [endoplasmic reticulum] + NADP+ [endoplasmic reticulum]
   Genes: CYP2B6

358. (No25)
   2.1786e-05 prot_P24903 [extracellular] + pmet_HMR_2043 [endoplasmic reticulum] -> 2-hydroxyestradiol-17beta [endoplasmic reticulum] + H2O [endoplasmic reticulum] + NADP+ [endoplasmic reticulum]
   Genes: CYP2F1

359. (No26)
   2.1786e-05 prot_Q16696 [extracellular] + pmet_HMR_2043 [endoplasmic reticulum] -> 2-hydroxyestradiol-17beta [endoplasmic reticulum] + H2O [endoplasmic reticulum] + NADP+ [endoplasmic reticulum]
   Genes: CYP2A13

360. (No27)
   2.1786e-05 prot_P20853 [extracellular] + pmet_HMR_2043 [endoplasmic reticulum] -> 2-hydroxyestradiol-17beta [endoplasmic reticulum] + H2O [endoplasmic reticulum] + NADP+ [endoplasmic reticulum]
   Genes: CYP2A7

361. (No28)
   1.177e-05 prot_P11509 [extracellular] + pmet_HMR_2043 [endoplasmic reticulum] -> 2-hydroxyestradiol-17beta [endoplasmic reticulum] + H2O [endoplasmic reticulum] + NADP+ [endoplasmic reticulum]
   Genes: CYP2A6

362. (No1)
   estradiol-17beta [endoplasmic reticulum] + H+ [endoplasmic reticulum] + NADPH [endoplasmic reticulum] + O2 [endoplasmic reticulum] + 2.1786e-05 prot_P08684 [extracellular] -> 4-hydroxy-17beta-estradiol [endoplasmic reticulum] + H2O [endoplasmic reticulum] + NADP+ [endoplasmic reticulum]
   Genes: CYP3A4

363. (No1)
   estrone [endoplasmic reticulum] + H+ [endoplasmic reticulum] + NADPH [endoplasmic reticulum] + O2 [endoplasmic reticulum] + 2.1786e-05 prot_P08684 [extracellular] -> 4-hydroxyestrone [endoplasmic reticulum] + H2O [endoplasmic reticulum] + NADP+ [endoplasmic reticulum]
   Genes: CYP3A4

364. (arm)
   4-hydroxyestrone + H2O2 -> pmet_HMR_2078  (endoplasmic reticulum)
   Genes: MPO or TPO or PRDX6 or EPX or LPO or ENSG00000277603

365. (No1)
   8.6806e-07 prot_P05164 [extracellular] + pmet_HMR_2078 [endoplasmic reticulum] -> estrone-3,4-semiquinone [endoplasmic reticulum] + 2 H+ [endoplasmic reticulum] + H2O [endoplasmic reticulum]
   Genes: MPO

366. (reversible) (arm)
   estrone-3,4-semiquinone + 2 H+ + H2O -> pmet_HMR_2078_REV  (endoplasmic reticulum)
   Genes: MPO or TPO or PRDX6 or EPX or LPO or ENSG00000277603

367. (reversible) (No1)
   8.6806e-07 prot_P05164 [extracellular] + pmet_HMR_2078_REV [endoplasmic reticulum] -> 4-hydroxyestrone [endoplasmic reticulum] + H2O2 [endoplasmic reticulum]
   Genes: MPO

368. (reversible) (No2)
   8.0283e-06 prot_P07202 [extracellular] + pmet_HMR_2078_REV [endoplasmic reticulum] -> 4-hydroxyestrone [endoplasmic reticulum] + H2O2 [endoplasmic reticulum]
   Genes: TPO

369. (reversible) (No3)
   1.3275e-08 prot_P30041 [extracellular] + pmet_HMR_2078_REV [endoplasmic reticulum] -> 4-hydroxyestrone [endoplasmic reticulum] + H2O2 [endoplasmic reticulum]
   Genes: PRDX6

370. (reversible) (No4)
   2.0425e-05 prot_P11678 [extracellular] + pmet_HMR_2078_REV [endoplasmic reticulum] -> 4-hydroxyestrone [endoplasmic reticulum] + H2O2 [endoplasmic reticulum]
   Genes: EPX

371. (reversible) (No5)
   2.0425e-05 prot_P22079 [extracellular] + pmet_HMR_2078_REV [endoplasmic reticulum] -> 4-hydroxyestrone [endoplasmic reticulum] + H2O2 [endoplasmic reticulum]
   Genes: LPO

372. (No2)
   8.0283e-06 prot_P07202 [extracellular] + pmet_HMR_2078 [endoplasmic reticulum] -> estrone-3,4-semiquinone [endoplasmic reticulum] + 2 H+ [endoplasmic reticulum] + H2O [endoplasmic reticulum]
   Genes: TPO

373. (No3)
   2.9026e-07 prot_P30041 [extracellular] + pmet_HMR_2078 [endoplasmic reticulum] -> estrone-3,4-semiquinone [endoplasmic reticulum] + 2 H+ [endoplasmic reticulum] + H2O [endoplasmic reticulum]
   Genes: PRDX6

374. (No4)
   4.5314e-05 prot_P11678 [extracellular] + pmet_HMR_2078 [endoplasmic reticulum] -> estrone-3,4-semiquinone [endoplasmic reticulum] + 2 H+ [endoplasmic reticulum] + H2O [endoplasmic reticulum]
   Genes: EPX

375. (No5)
   4.5314e-05 prot_P22079 [extracellular] + pmet_HMR_2078 [endoplasmic reticulum] -> estrone-3,4-semiquinone [endoplasmic reticulum] + 2 H+ [endoplasmic reticulum] + H2O [endoplasmic reticulum]
   Genes: LPO

376. (arm)
   estrone + H+ + NADPH + O2 -> pmet_HMR_2054  (endoplasmic reticulum)
   Genes: CYP3A43 or CYP2D6 or CYP3A5 or CYP2C18 or CYP2E1 or CYP2J2 or CYP19A1 or CYP1B1 or CYP2C9 or CYP2C8 or CYP1A1 or CYP1A2 or CYP4B1 or CYP2U1 or CYP3A4 or CYP3A7 or CYP2C19 or CYP2S1 or CYP4F11 or CYP4Z1 or CYP4F12 or CYP4X1 or CYP4F8 or CYP2B6 or CYP2F1 or CYP2A13 or CYP2A7 or CYP2A6

377. (No1)
   2.1786e-05 prot_Q9HB55 [extracellular] + pmet_HMR_2054 [endoplasmic reticulum] -> 16alpha-hydroxyestrone [endoplasmic reticulum] + H2O [endoplasmic reticulum] + NADP+ [endoplasmic reticulum]
   Genes: CYP3A43

378. (No2)
   2.1786e-05 prot_P10635 [extracellular] + pmet_HMR_2054 [endoplasmic reticulum] -> 16alpha-hydroxyestrone [endoplasmic reticulum] + H2O [endoplasmic reticulum] + NADP+ [endoplasmic reticulum]
   Genes: CYP2D6

379. (No3)
   2.1786e-05 prot_P20815 [extracellular] + pmet_HMR_2054 [endoplasmic reticulum] -> 16alpha-hydroxyestrone [endoplasmic reticulum] + H2O [endoplasmic reticulum] + NADP+ [endoplasmic reticulum]
   Genes: CYP3A5

380. (No4)
   2.1786e-05 prot_P33260 [extracellular] + pmet_HMR_2054 [endoplasmic reticulum] -> 16alpha-hydroxyestrone [endoplasmic reticulum] + H2O [endoplasmic reticulum] + NADP+ [endoplasmic reticulum]
   Genes: CYP2C18

381. (No5)
   1.177e-05 prot_P05181 [extracellular] + pmet_HMR_2054 [endoplasmic reticulum] -> 16alpha-hydroxyestrone [endoplasmic reticulum] + H2O [endoplasmic reticulum] + NADP+ [endoplasmic reticulum]
   Genes: CYP2E1

382. (No6)
   2.1786e-05 prot_P51589 [extracellular] + pmet_HMR_2054 [endoplasmic reticulum] -> 16alpha-hydroxyestrone [endoplasmic reticulum] + H2O [endoplasmic reticulum] + NADP+ [endoplasmic reticulum]
   Genes: CYP2J2

383. (No7)
   5.3163e-06 prot_P11511 [extracellular] + pmet_HMR_2054 [endoplasmic reticulum] -> 16alpha-hydroxyestrone [endoplasmic reticulum] + H2O [endoplasmic reticulum] + NADP+ [endoplasmic reticulum]
   Genes: CYP19A1

384. (No8)
   2.1786e-05 prot_Q16678 [extracellular] + pmet_HMR_2054 [endoplasmic reticulum] -> 16alpha-hydroxyestrone [endoplasmic reticulum] + H2O [endoplasmic reticulum] + NADP+ [endoplasmic reticulum]
   Genes: CYP1B1

385. (No9)
   1.177e-05 prot_P11712 [extracellular] + pmet_HMR_2054 [endoplasmic reticulum] -> 16alpha-hydroxyestrone [endoplasmic reticulum] + H2O [endoplasmic reticulum] + NADP+ [endoplasmic reticulum]
   Genes: CYP2C9

386. (No10)
   2.1786e-05 prot_P10632 [extracellular] + pmet_HMR_2054 [endoplasmic reticulum] -> 16alpha-hydroxyestrone [endoplasmic reticulum] + H2O [endoplasmic reticulum] + NADP+ [endoplasmic reticulum]
   Genes: CYP2C8

387. (No11)
   2.1786e-05 prot_P04798 [extracellular] + pmet_HMR_2054 [endoplasmic reticulum] -> 16alpha-hydroxyestrone [endoplasmic reticulum] + H2O [endoplasmic reticulum] + NADP+ [endoplasmic reticulum]
   Genes: CYP1A1

388. (No12)
   2.1786e-05 prot_P05177 [extracellular] + pmet_HMR_2054 [endoplasmic reticulum] -> 16alpha-hydroxyestrone [endoplasmic reticulum] + H2O [endoplasmic reticulum] + NADP+ [endoplasmic reticulum]
   Genes: CYP1A2

389. (No13)
   2.1786e-05 prot_P13584 [extracellular] + pmet_HMR_2054 [endoplasmic reticulum] -> 16alpha-hydroxyestrone [endoplasmic reticulum] + H2O [endoplasmic reticulum] + NADP+ [endoplasmic reticulum]
   Genes: CYP4B1

390. (No14)
   2.1786e-05 prot_Q7Z449 [extracellular] + pmet_HMR_2054 [endoplasmic reticulum] -> 16alpha-hydroxyestrone [endoplasmic reticulum] + H2O [endoplasmic reticulum] + NADP+ [endoplasmic reticulum]
   Genes: CYP2U1

391. (No15)
   2.1786e-05 prot_P08684 [extracellular] + pmet_HMR_2054 [endoplasmic reticulum] -> 16alpha-hydroxyestrone [endoplasmic reticulum] + H2O [endoplasmic reticulum] + NADP+ [endoplasmic reticulum]
   Genes: CYP3A4

392. (No16)
   2.1786e-05 prot_P24462 [extracellular] + pmet_HMR_2054 [endoplasmic reticulum] -> 16alpha-hydroxyestrone [endoplasmic reticulum] + H2O [endoplasmic reticulum] + NADP+ [endoplasmic reticulum]
   Genes: CYP3A7

393. (No17)
   1.177e-05 prot_P33261 [extracellular] + pmet_HMR_2054 [endoplasmic reticulum] -> 16alpha-hydroxyestrone [endoplasmic reticulum] + H2O [endoplasmic reticulum] + NADP+ [endoplasmic reticulum]
   Genes: CYP2C19

394. (No18)
   2.1786e-05 prot_Q96SQ9 [extracellular] + pmet_HMR_2054 [endoplasmic reticulum] -> 16alpha-hydroxyestrone [endoplasmic reticulum] + H2O [endoplasmic reticulum] + NADP+ [endoplasmic reticulum]
   Genes: CYP2S1

395. (No19)
   0.0006065 prot_Q9HBI6 [extracellular] + pmet_HMR_2054 [endoplasmic reticulum] -> 16alpha-hydroxyestrone [endoplasmic reticulum] + H2O [endoplasmic reticulum] + NADP+ [endoplasmic reticulum]
   Genes: CYP4F11

396. (No20)
   2.1786e-05 prot_Q86W10 [extracellular] + pmet_HMR_2054 [endoplasmic reticulum] -> 16alpha-hydroxyestrone [endoplasmic reticulum] + H2O [endoplasmic reticulum] + NADP+ [endoplasmic reticulum]
   Genes: CYP4Z1

397. (No21)
   2.1786e-05 prot_Q9HCS2 [extracellular] + pmet_HMR_2054 [endoplasmic reticulum] -> 16alpha-hydroxyestrone [endoplasmic reticulum] + H2O [endoplasmic reticulum] + NADP+ [endoplasmic reticulum]
   Genes: CYP4F12

398. (No22)
   2.1786e-05 prot_Q8N118 [extracellular] + pmet_HMR_2054 [endoplasmic reticulum] -> 16alpha-hydroxyestrone [endoplasmic reticulum] + H2O [endoplasmic reticulum] + NADP+ [endoplasmic reticulum]
   Genes: CYP4X1

399. (No23)
   2.1786e-05 prot_P98187 [extracellular] + pmet_HMR_2054 [endoplasmic reticulum] -> 16alpha-hydroxyestrone [endoplasmic reticulum] + H2O [endoplasmic reticulum] + NADP+ [endoplasmic reticulum]
   Genes: CYP4F8

400. (No24)
   1.177e-05 prot_P20813 [extracellular] + pmet_HMR_2054 [endoplasmic reticulum] -> 16alpha-hydroxyestrone [endoplasmic reticulum] + H2O [endoplasmic reticulum] + NADP+ [endoplasmic reticulum]
   Genes: CYP2B6

401. (No25)
   2.1786e-05 prot_P24903 [extracellular] + pmet_HMR_2054 [endoplasmic reticulum] -> 16alpha-hydroxyestrone [endoplasmic reticulum] + H2O [endoplasmic reticulum] + NADP+ [endoplasmic reticulum]
   Genes: CYP2F1

402. (No26)
   2.1786e-05 prot_Q16696 [extracellular] + pmet_HMR_2054 [endoplasmic reticulum] -> 16alpha-hydroxyestrone [endoplasmic reticulum] + H2O [endoplasmic reticulum] + NADP+ [endoplasmic reticulum]
   Genes: CYP2A13

403. (No27)
   2.1786e-05 prot_P20853 [extracellular] + pmet_HMR_2054 [endoplasmic reticulum] -> 16alpha-hydroxyestrone [endoplasmic reticulum] + H2O [endoplasmic reticulum] + NADP+ [endoplasmic reticulum]
   Genes: CYP2A7

404. (No28)
   1.177e-05 prot_P11509 [extracellular] + pmet_HMR_2054 [endoplasmic reticulum] -> 16alpha-hydroxyestrone [endoplasmic reticulum] + H2O [endoplasmic reticulum] + NADP+ [endoplasmic reticulum]
   Genes: CYP2A6

405. (No1)
   estrone [endoplasmic reticulum] + H+ [endoplasmic reticulum] + NADPH [endoplasmic reticulum] + O2 [endoplasmic reticulum] + 2.1786e-05 prot_P08684 [extracellular] -> 2-hydroxyestrone [endoplasmic reticulum] + H2O [endoplasmic reticulum] + NADP+ [endoplasmic reticulum]
   Genes: CYP3A4

406. (arm)
   2-hydroxyestrone + SAM -> pmet_HMR_2059  (endoplasmic reticulum)
   Genes: COMT or LRRC51 or TOMT

407. (No1)
   0.00028058 prot_P21964 [extracellular] + pmet_HMR_2059 [endoplasmic reticulum] -> 2-methoxyestrone [endoplasmic reticulum] + H+ [endoplasmic reticulum] + SAH [endoplasmic reticulum]
   Genes: COMT

408. (reversible) (arm)
   2-methoxyestrone + H+ + SAH -> pmet_HMR_2059_REV  (endoplasmic reticulum)
   Genes: COMT or LRRC51 or TOMT

409. (reversible) (No1)
   0.00028058 prot_P21964 [extracellular] + pmet_HMR_2059_REV [endoplasmic reticulum] -> 2-hydroxyestrone [endoplasmic reticulum] + SAM [endoplasmic reticulum]
   Genes: COMT

410. (arm)
   2-hydroxyestrone + H2O2 -> pmet_HMR_2063  (endoplasmic reticulum)
   Genes: MPO or TPO or PRDX6 or EPX or LPO or ENSG00000277603

411. (No1)
   8.6806e-07 prot_P05164 [extracellular] + pmet_HMR_2063 [endoplasmic reticulum] -> estrone-2,3-semiquinone [endoplasmic reticulum] + 2 H+ [endoplasmic reticulum] + H2O [endoplasmic reticulum]
   Genes: MPO

412. (reversible) (arm)
   estrone-2,3-semiquinone + 2 H+ + H2O -> pmet_HMR_2063_REV  (endoplasmic reticulum)
   Genes: MPO or TPO or PRDX6 or EPX or LPO or ENSG00000277603

413. (reversible) (No1)
   8.6806e-07 prot_P05164 [extracellular] + pmet_HMR_2063_REV [endoplasmic reticulum] -> 2-hydroxyestrone [endoplasmic reticulum] + H2O2 [endoplasmic reticulum]
   Genes: MPO

414. (reversible) (No2)
   8.0283e-06 prot_P07202 [extracellular] + pmet_HMR_2063_REV [endoplasmic reticulum] -> 2-hydroxyestrone [endoplasmic reticulum] + H2O2 [endoplasmic reticulum]
   Genes: TPO

415. (reversible) (No3)
   1.3275e-08 prot_P30041 [extracellular] + pmet_HMR_2063_REV [endoplasmic reticulum] -> 2-hydroxyestrone [endoplasmic reticulum] + H2O2 [endoplasmic reticulum]
   Genes: PRDX6

416. (reversible) (No4)
   2.0425e-05 prot_P11678 [extracellular] + pmet_HMR_2063_REV [endoplasmic reticulum] -> 2-hydroxyestrone [endoplasmic reticulum] + H2O2 [endoplasmic reticulum]
   Genes: EPX

417. (reversible) (No5)
   2.0425e-05 prot_P22079 [extracellular] + pmet_HMR_2063_REV [endoplasmic reticulum] -> 2-hydroxyestrone [endoplasmic reticulum] + H2O2 [endoplasmic reticulum]
   Genes: LPO

418. (No2)
   8.0283e-06 prot_P07202 [extracellular] + pmet_HMR_2063 [endoplasmic reticulum] -> estrone-2,3-semiquinone [endoplasmic reticulum] + 2 H+ [endoplasmic reticulum] + H2O [endoplasmic reticulum]
   Genes: TPO

419. (No3)
   2.9026e-07 prot_P30041 [extracellular] + pmet_HMR_2063 [endoplasmic reticulum] -> estrone-2,3-semiquinone [endoplasmic reticulum] + 2 H+ [endoplasmic reticulum] + H2O [endoplasmic reticulum]
   Genes: PRDX6

420. (No4)
   4.5314e-05 prot_P11678 [extracellular] + pmet_HMR_2063 [endoplasmic reticulum] -> estrone-2,3-semiquinone [endoplasmic reticulum] + 2 H+ [endoplasmic reticulum] + H2O [endoplasmic reticulum]
   Genes: EPX

421. (No5)
   4.5314e-05 prot_P22079 [extracellular] + pmet_HMR_2063 [endoplasmic reticulum] -> estrone-2,3-semiquinone [endoplasmic reticulum] + 2 H+ [endoplasmic reticulum] + H2O [endoplasmic reticulum]
   Genes: LPO

422. (reversible) (No2)
   0.00028058 prot_Q8WZ04 [extracellular] + pmet_HMR_2059_REV [endoplasmic reticulum] -> 2-hydroxyestrone [endoplasmic reticulum] + SAM [endoplasmic reticulum]
   Genes: LRRC51

423. (No2)
   0.00028058 prot_Q8WZ04 [extracellular] + pmet_HMR_2059 [endoplasmic reticulum] -> 2-methoxyestrone [endoplasmic reticulum] + H+ [endoplasmic reticulum] + SAH [endoplasmic reticulum]
   Genes: LRRC51

424. (arm)
   2-hydroxyestrone-1-S-glutathione -> pmet_HMR_2068  (cytosol)
   Genes: MGST1 or GSTO2 or GSTP1 or MGST2 or GSTT2 or GSTZ1 or GSTT2B or GSTM1 or GSTM5 or GSTM3 or MGST3 or GSTO1 or HPGDS or GSTM4 or GSTA4 or GSTA3 or GSTA5 or GSTK1 or GSTM2 or GSTA1 or GSTA2 or GSTT1

425. (No1)
   2.8935e-08 prot_P10620 [extracellular] + pmet_HMR_2068 [cytosol] -> estrone-2,3-quinone [cytosol] + GSH [cytosol]
   Genes: MGST1

426. (reversible) (arm)
   estrone-2,3-quinone + GSH -> pmet_HMR_2068_REV  (cytosol)
   Genes: MGST1 or GSTO2 or GSTP1 or MGST2 or GSTT2 or GSTZ1 or GSTT2B or GSTM1 or GSTM5 or GSTM3 or MGST3 or GSTO1 or HPGDS or GSTM4 or GSTA4 or GSTA3 or GSTA5 or GSTK1 or GSTM2 or GSTA1 or GSTA2 or GSTT1

427. (reversible) (No1)
   2.0276e-07 prot_P10620 [extracellular] + pmet_HMR_2068_REV [cytosol] -> 2-hydroxyestrone-1-S-glutathione [cytosol]
   Genes: MGST1

428. (reversible) (No2)
   2.0276e-07 prot_Q9H4Y5 [extracellular] + pmet_HMR_2068_REV [cytosol] -> 2-hydroxyestrone-1-S-glutathione [cytosol]
   Genes: GSTO2

429. (reversible) (No3)
   2.0276e-07 prot_P09211 [extracellular] + pmet_HMR_2068_REV [cytosol] -> 2-hydroxyestrone-1-S-glutathione [cytosol]
   Genes: GSTP1

430. (reversible) (No4)
   2.0276e-07 prot_Q99735 [extracellular] + pmet_HMR_2068_REV [cytosol] -> 2-hydroxyestrone-1-S-glutathione [cytosol]
   Genes: MGST2

431. (reversible) (No5)
   2.0276e-07 prot_O43708 [extracellular] + pmet_HMR_2068_REV [cytosol] -> 2-hydroxyestrone-1-S-glutathione [cytosol]
   Genes: GSTZ1